Arginine and proline metabolism in an organism or community that the file does not name
Subsystem of iDT1294Photo (wasd-2025/PNSB), a genome-scale metabolic model of an organism or community that the file does not name. It holds 42 reactions and 30 genes.
The model file names no subsystems; reactions are grouped by the subsystem or pathway that their identifiers have in BiGG, VMH, KEGG or MetaCyc, so a group may be only a fragment of its pathway.

1. Adenosylmethionine decarboxylase, EC 4.1.1.50
   H+ + S-Adenosyl-L-methionine => S-Adenosylmethioninamine + CO2  (unknown)

2. Spermidine synthase, EC 2.5.1.16
   S-Adenosylmethioninamine + Putrescine => Spermidine + H+ + 5-Methylthioadenosine  (unknown)
   Genes: RPE_RS15030

3. 5  methylthioadenosine phosphorylase, EC 2.4.2.28
   Phosphate + 5-Methylthioadenosine => Adenine + 5-Methylthio-5-deoxy-D-ribose 1-phosphate  (unknown)
   Genes: RPE_RS24525

4. 5-methylthioribose-1-phosphate isomerase, EC 5.3.1.23
   5-Methylthio-5-deoxy-D-ribose 1-phosphate <=> 5-Methylthio-5-deoxy-D-ribulose 1-phosphate  (unknown)
   Genes: RPE_RS24520

5. 5-Methylthio-5-deoxy-D-ribulose 1-phosphate dehydratase, EC 4.2.1.109
   5-Methylthio-5-deoxy-D-ribulose 1-phosphate => H2O + 2,3-diketo-5-methylthio-1-phosphopentane  (unknown)

6. 2,3-diketo-5-methylthio-1-phosphopentane degradation reaction
   3 H2O + 2 NAD+ + 2,3-diketo-5-methylthio-1-phosphopentane => Phosphate + 2 NADH + 4 H+ + Formate + 2-keto-4-methylthiobutyrate  (unknown)

7. 2-keto-4-methylthiobutyrate transamination, EC 2.6.1.5, 2.6.1.57
   L-Glutamate + 2-keto-4-methylthiobutyrate => L-Methionine + 2-Oxoglutarate  (unknown)
   Genes: RPE_RS21720

8. Ornithine transaminase, EC 2.6.1.13
   Ornithine + 2-Oxoglutarate <=> L-Glutamate + L-Glutamate 5-semialdehyde  (unknown)
   Genes: RPE_RS00745

9. L-glutamate 5-semialdehyde dehydratase (spontaneous)
   L-Glutamate 5-semialdehyde <=> H2O + H+ + 1-Pyrroline-5-carboxylate  (unknown)

10. Pyrroline-5-carboxylate reductase, EC 1.5.1.2
   2 H+ + 1-Pyrroline-5-carboxylate + NADPH => L-Proline + NADP+  (unknown)
   Genes: RPE_RS07185

11. Proline dehydrogenase, EC 1.5.-.-, 1.5.99.8
   FAD + L-Proline => H+ + 1-Pyrroline-5-carboxylate + FADH2  (unknown)
   Genes: RPE_RS21570

12. 1-pyrroline-5-carboxylate dehydrogenase, EC 1.2.1.88, 1.5.1.12
   2 H2O + 1-Pyrroline-5-carboxylate + NAD+ => NADH + H+ + L-Glutamate  (unknown)
   Genes: RPE_RS21570

13. L erythro 4 Hydroxyglutamate2 oxoglutarate aminotransferase, EC 2.6.1.23
   L erythro 4 Hydroxyglutamate + 2-Oxoglutarate <=> 4 Hydroxy 2 oxoglutarate + L-Glutamate  (unknown)
   Genes: RPE_RS14955 or RPE_RS20840

14. Acetylornithine transaminase, EC 2.6.1.11
   2-Oxoglutarate + N2-Acetyl-L-ornithine <=> L-Glutamate + N-Acetyl-L-glutamate 5-semialdehyde  (unknown)
   Genes: RPE_RS24410

15. N-acetyl-g-glutamyl-phosphate reductase, EC 1.2.1.38
   Phosphate + N-Acetyl-L-glutamate 5-semialdehyde + NADP+ <=> N-Acetyl-L-glutamyl 5-phosphate + H+ + NADPH  (unknown)
   Genes: RPE_RS14795

16. Glutamate 5-kinase, EC 2.7.2.11
   L-Glutamate + ATP => ADP + L-Glutamate 5-phosphate  (unknown)
   Genes: RPE_RS02755

17. Glutamate-5-semialdehyde dehydrogenase, EC 1.2.1.41
   H+ + L-Glutamate 5-phosphate + NADPH => Phosphate + L-Glutamate 5-semialdehyde + NADP+  (unknown)
   Genes: RPE_RS01340

18. N-acetylglutamate synthase, EC 2.3.1.1
   L-Glutamate + Acetyl-CoA => CoA + H+ + N-Acetyl-L-glutamate  (unknown)
   Genes: RPE_RS00745

19. Acetylglutamate kinase, EC 2.7.2.8
   N-Acetyl-L-glutamate + ATP => N-Acetyl-L-glutamyl 5-phosphate + ADP  (unknown)
   Genes: RPE_RS03235

20. Pyrroline-5-carboxylate reductase(nadh), EC 1.5.1.2, 1.5.99.8
   NADH + 2 H+ + 1-Pyrroline-5-carboxylate => L-Proline + NAD+  (unknown)
   Genes: RPE_RS07185

21. Proline dehydrogenase (q8)
   L-Proline + Ubiquinone-8 => H+ + 1-Pyrroline-5-carboxylate + Ubiquinol-8  (unknown)
   Genes: RPE_RS21570

22. 4-aminobutyrate transaminase, EC 2.6.1.19
   2-Oxoglutarate + 4-Aminobutanoate => L-Glutamate + Succinic semialdehyde  (unknown)
   Genes: RPE_RS09125 or RPE_RS24405

23. Succinate-semialdehyde dehydrogenase (NADP), EC 1.2.1.16, 1.2.1.79
   H2O + NADP+ + Succinic semialdehyde <=> Succinate + 2 H+ + NADPH  (unknown)
   Genes: RPE_RS01120

24. Gamma-hydroxybutyrate dehydrogenase (NADH), EC 1.1.1.61
   NADH + H+ + Succinic semialdehyde <=> NAD+ + Gamma-hydroxybutyrate  (unknown)
   Genes: RPE_RS11980

25. Succinate-semialdehyde dehydrogenase (NAD), EC 1.2.1.16, 1.2.1.24
   H2O + NAD+ + Succinic semialdehyde => NADH + Succinate + 2 H+  (unknown)
   Genes: RPE_RS01120

26. Putrescine Transaminase, EC 2.6.1.29, 2.6.1.82
   Putrescine + 2-Oxoglutarate => L-Glutamate + 4-Aminobutanal  (unknown)
   Genes: RPE_RS09160 or RPE_RS17050 or RPE_RS24410

27. Aminobutyraldehyde dehydrogenase, EC 1.2.1.-, 1.2.1.19, 1.2.1.3
   H2O + NAD+ + 4-Aminobutanal => NADH + 2 H+ + 4-Aminobutanoate  (unknown)
   Genes: RPE_RS11340

28. Succinylornithine transaminase, EC 2.6.1.81
   2-Oxoglutarate + N2-Succinyl-L-ornithine => L-Glutamate + N2-Succinyl-L-glutamate 5-semialdehyde  (unknown)
   Genes: RPE_RS09160 or RPE_RS24410

29. Succinylglutamic semialdehyde dehydrogenase, EC 1.2.1.71
   H2O + NAD+ + N2-Succinyl-L-glutamate 5-semialdehyde => NADH + 2 H+ + N2-Succinyl-L-glutamate  (unknown)
   Genes: RPE_RS01120 or RPE_RS21155 or RPE_RS21570

30. Carbamoyl-phosphate synthase (glutamine-hydrolysing), EC 6.3.5.5
   Bicarbonate + H2O + L-Glutamine + 2 ATP => Phosphate + 2 ADP + 2 H+ + L-Glutamate + Carbamoyl phosphate  (unknown)
   Genes: RPE_RS19800

31. Ornithine carbamoyltransferase, EC 2.1.3.3
   Ornithine + Carbamoyl phosphate <=> Phosphate + H+ + L-Citrulline  (unknown)
   Genes: RPE_RS24405

32. Argininosuccinate synthase, EC 6.3.4.5
   L-Aspartate + L-Citrulline + ATP => H+ + N(omega)-(L-Arginino)succinate + AMP + Diphosphate  (unknown)
   Genes: RPE_RS00165

33. Argininosuccinate lyase, EC 4.3.2.1
   N(omega)-(L-Arginino)succinate => Fumarate + L-Arginine  (unknown)
   Genes: RPE_RS24190

34. Arginine decarboxylase, EC 4.1.1.19
   H+ + L-Arginine => CO2 + Agmatine  (unknown)
   Genes: RPE_RS15875

35. Acetylornithine deacetylase, EC 3.5.1.14, 3.5.1.16
   H2O + N2-Acetyl-L-ornithine <=> Acetate + Ornithine  (unknown)
   Genes: RPE_RS09160

36. Ornithine Decarboxylase, EC 4.1.1.17
   H+ + Ornithine => CO2 + Putrescine  (unknown)
   Genes: RPE_RS15875 or RPE_RS23995

37. L hydroxyproline reductase  NADP, EC 1.5.1.12, 1.5.1.2
   2 H+ + NADPH + L 1 Pyrroline 3 hydroxy 5 carboxylate => Trans 4 Hydroxy L proline + NADP+  (unknown)
   Genes: RPE_RS07185

38. Amidase, EC 3.5.1.4
   H2O + 4 Guanidinobutanamide => Ammonium + 4 Guanidinobutanoate  (unknown)
   Genes: RPE_RS00775

39. L hydroxyproline reductase  NAD, EC 1.5.1.12, 1.5.1.2
   NADH + 2 H+ + L 1 Pyrroline 3 hydroxy 5 carboxylate => NAD+ + Trans 4 Hydroxy L proline  (unknown)
   Genes: RPE_RS07185

40. N4 AcetylaminobutanalNAD oxidoreductase, EC 1.2.1.3
   H2O + NAD+ + N4 Acetylaminobutanal => NADH + 2 H+ + 4 Acetamidobutanoate  (unknown)
   Genes: RPE_RS11340

41. L-1-pyrroline-3-hydroxy-5-carboxylate dehydrogenase, EC 1.2.1.88, 1.5.1, 1.5.1.12
   2 H2O + NAD+ + L 1 Pyrroline 3 hydroxy 5 carboxylate => NADH + H+ + L erythro 4 Hydroxyglutamate  (unknown)
   Genes: RPE_RS21570

42. Aminopeptidase (pro-gly)
   H2O + L-Prolinylglycine => L-Proline + Glycine  (unknown)
   Genes: RPE_RS16510 or RPE_RS18795